Sulfur metabolism in Alistipes sp. An31A & Marseille-P5061 & UBA1813 (metagenomic species pangenome msp_0537)
Subsystem of Gut microbiome atlas model msp_0537, a genome-scale metabolic model of Alistipes sp. An31A & Marseille-P5061 & UBA1813 (metagenomic species pangenome msp_0537). It holds 4 reactions.
The model file names no subsystems; reactions are grouped by the subsystem or pathway that their identifiers have in BiGG, VMH, KEGG or MetaCyc, so a group may be only a fragment of its pathway.

1. 3'-Phospho-5'-adenylyl sulfate 3'(2')-phosphohydrolase, EC 3.1.3.7
   H2O + 3-phosphoadenylylsulfate => Phosphate + H+ + APS  (cytosol)

2. Sulfur:oxygen oxidoreductase, EC 1.13.11.18
   H2O + O2 + S => H+ + Sulfite  (cytosol)

3. Sulfite:oxygen oxidoreductase, EC 1.8.3.1
   H2O + O2 + Sulfite => H2O2 + Sulfate + H+  (cytosol)

4. adenosine 3',5'-bisphosphate,sulfite:oxidized-thioredoxin oxidoreductase, EC 1.8.4.8
   3-phosphoadenylylsulfate + trdrd => Adenosine 3-5-bisphosphate + Sulfite + trdox  (cytosol)